Cardiolipin Biosynthesis CL(i-13:0/i-17:0/i-22:0/i-20:0) (SMP0058815, PW059742)

Organism: Homo sapiens
Category: Disease

Summary
Cardiolipin (CL) is an important component of the inner mitochondrial membrane where it constitutes about 20% of the total lipid composition. It is essential for the optimal function of numerous enzymes that are involved in mitochondrial energy metabolism. (Wikipedia) Cardiolipin biosynthesis occurs mainly in the mitochondria, but there also exists an alternative synthesis route for CDP-diacylglycerol that takes place in the endoplasmic reticulum. This second route may supplement this pathway. All membrane-localized enzymes are coloured dark green in the image. First, dihydroxyacetone phosphate (or glycerone phosphate) from glycolysis is used by the cytosolic enzyme glycerol-3-phosphate dehydrogenase [NAD(+)] to synthesize sn-glycerol 3-phosphate. Second, the mitochondrial outer membrane enzyme glycerol-3-phosphate acyltransferase esterifies an acyl-group to the sn-1 position of sn-glycerol 3-phosphate to form 1-acyl-sn-glycerol 3-phosphate (lysophosphatidic acid or LPA). Third, the enzyme 1-acyl-sn-glycerol-3-phosphate acyltransferase converts LPA into phosphatidic acid (PA or 1,2-diacyl-sn-glycerol 3-phosphate) by esterifying an acyl-group to the sn-2 position of the glycerol backbone. PA is then transferred to the inner mitochondrial membrane to continue cardiolipin synthesis. Fourth, magnesium-dependent phosphatidate cytidylyltransferase catalyzes the conversion of PA into CDP-diacylglycerol. Fifth, CDP-diacylglycerol--glycerol-3-phosphate 3-phosphatidyltransferase synthesizes phosphatidylglycerophosphate (PGP). Sixth, phosphatidylglycerophosphatase and protein-tyrosine phosphatase dephosphorylates PGP to form phosphatidylglycerol (PG). Last, cardiolipin synthase catalyzes the synthesis of cardiolipin by transferring a phosphatidyl group from a second CDP-diacylglycerol to PG. It requires a divalent metal cation cofactor. Newly synthesized cardiolipins undergo remodeling, a process carried out by the enzyme tafazzin. A mutated tafazzin gene disrupts this post-synthetic remodeling and causes Barth syndrome (BTHS), an X-linked human disease (PMID: 16973164). BTHS patients seem to lack acyl specificity and consequently, many potential cardiolipin species can exist (PMID: 16226238).

Reactions and transport
1. NADH + Dihydroxyacetone phosphate + Hydrogen Ion => NAD + Glycerol 3-phosphate; catalysed by Glycerol-3-phosphate dehydrogenase [NAD(+)], cytoplasmic (GPD1)
2. Isotridecanoyl-CoA + Glycerol 3-phosphate => Coenzyme A + LPA(i-13:0/0:0); catalysed by Glycerol-3-phosphate acyltransferase 1, mitochondrial (GPAM)
3. LPA(i-13:0/0:0) + Isoheptadecanoyl-CoA => Coenzyme A + PA(i-13:0/i-17:0); catalysed by 1-acyl-sn-glycerol-3-phosphate acyltransferase epsilon (AGPAT5)
4. Cytidine triphosphate + PA(i-13:0/i-17:0) => CDP-DG(i-13:0/i-17:0) + Pyrophosphate; catalysed by Phosphatidate cytidylyltransferase 2 (CDS2); EC 2.7.7.41
5. CDP-DG(i-13:0/i-17:0) + Glycerol 3-phosphate => Cytidine monophosphate + PGP(i-13:0/i-17:0); catalysed by CDP-diacylglycerol--glycerol-3-phosphate 3-phosphatidyltransferase, mitochondrial (PGS1); EC 2.7.8.5
6. Water + PGP(i-13:0/i-17:0) => PG(i-13:0/i-17:0) + Phosphate; catalysed by Phosphatidylglycerophosphatase and protein-tyrosine phosphatase 1 (PTPMT1)
7. PG(i-13:0/i-17:0) + CDP-DG(i-22:0/i-20:0) => Cytidine monophosphate + CL(i-13:0/i-17:0/i-22:0/i-20:0); catalysed by Cardiolipin synthase (CRLS1)

Linked pathways
Glycolysis via Dihydroxyacetone phosphate

Proteins
Phosphatidate cytidylyltransferase 2 (CDS2, O95674); Cardiolipin synthase (CRLS1, Q9UJA2); CDP-diacylglycerol--glycerol-3-phosphate 3-phosphatidyltransferase, mitochondrial (PGS1, Q32NB8); Glycerol-3-phosphate acyltransferase 1, mitochondrial (GPAM, Q9HCL2); Glycerol-3-phosphate dehydrogenase [NAD(+)], cytoplasmic (GPD1, P21695); Phosphatidylglycerophosphatase and protein-tyrosine phosphatase 1 (PTPMT1, Q8WUK0); 1-acyl-sn-glycerol-3-phosphate acyltransferase epsilon (AGPAT5, Q9NUQ2)

Metabolites
CDP-DG(i-13:0/i-17:0); CDP-DG(i-22:0/i-20:0); CL(i-13:0/i-17:0/i-22:0/i-20:0); Coenzyme A; Cytidine monophosphate; Cytidine triphosphate; Dihydroxyacetone phosphate; Glycerol 3-phosphate; Hydrogen Ion; Isoheptadecanoyl-CoA; Isotridecanoyl-CoA; LPA(i-13:0/0:0); NAD; NADH; PA(i-13:0/i-17:0); PG(i-13:0/i-17:0); PGP(i-13:0/i-17:0); Phosphate; Pyrophosphate; Water

References
PMID 16678169, PMID 21173190, PMID 22409430, PMID 18238778, PMID 16460752, PMID 24549054, PMID 7772607, PMID 14702039, PMID 17974005